Unassigned in Bacillus cereus HuA2 1
Subsystem of AGORA2 Bacillus cereus HuA2 1, a genome-scale metabolic model of Bacillus cereus HuA2 1, version 2.01. It holds 5 reactions and 7 genes.

reaction | equation | compartment | EC | gene rule | PMID
Propanoate:CoA ligase (AMP-forming) irreversible | ATP + H+ + Propionate -> Propinol adenylate + Diphosphate | cytosol | - | IG3_RS21040 | -
Propinol Adenylate:Coa Ligase (AMP-Forming) Ec:6.2.1.17 Ec:6.2.1.1 | Propinol adenylate + CoA <-> AMP + H+ + Propanoyl-CoA | cytosol | 6.2.1.17 | IG3_RS21040 | -
ATP:(R)-Glycerate 3-Phosphotransferase Ec:2.7.1.31 | ATP + D-glycerate -> 3-Phospho-D-glycerate + ADP + H+ | cytosol | 2.7.1.31 | IG3_RS01255 or IG3_RS04015 or WP_002139932.1 or IG3_RS30010 or IG3_RS08690 | -
Isocitrate:NADP+ Oxidoreductase (Decarboxylating) Ec:1.1.1.42 | Isocitrate + NADP+ <-> oxalatosuccinate(3-) + H+ + NADPH | cytosol | 1.1.1.42 | IG3_RS20680 | -
Oxalosuccinate:NADP+ Oxidoreductase (Decarboxylating) Ec:1.1.1.42 | oxalatosuccinate(3-) + H+ -> 2-Oxoglutarate + CO2 | cytosol | 1.1.1.42 | IG3_RS20680 | -